EMBL GEMs Bacillus rubiinfantis: Nitrogen metabolism
Organism: Bacillus rubiinfantis
9 reactions and 9 genes.
The model file names no subsystems; reactions are grouped by the subsystem or pathway that their identifiers have in BiGG, VMH, KEGG or MetaCyc, so a group may be only a fragment of its pathway.

1. Allantoinase, EC 3.5.2.5
   Allantoin + H2O => Allantoate + H+  (cytosol)
   Genes: WP_042354175.1 or WP_042356619.1 or WP_042356621.1

2. Carbamate kinase, EC 2.7.2.2
   ATP + CO2 + Ammonium <=> ADP + Carbamoyl phosphate + 2 H+  (cytosol)
   Genes: WP_042353941.1 or WP_042354475.1 or WP_042357417.1

3. Nitrous oxide reductase (nadh), EC 1.7.99.6
   H+ + Nitrous oxide + NADH => H2O + NAD+ + Nitrogen  (cytosol)
   Genes: WP_042354315.1

4. Nitrate reductase (Ubiquinol-8)
   Ubiquinol-8 [cytosol] + Nitrate [periplasm] => Ubiquinone-8 [cytosol] + H2O [periplasm] + Nitrite [periplasm]

5. Nitrite Reductase (Ubiquinole-8, periplasm)
   3 Ubiquinol-8 [cytosol] + 2 H+ [periplasm] + Nitrite [periplasm] => 3 Ubiquinone-8 [cytosol] + 2 H2O [periplasm] + Ammonium [periplasm]

6. Nitric oxide dioxygenase, EC 1.14.12.17
   NADH + 2 Nitric oxide + 2 O2 => H+ + NAD+ + 2 Nitrate  (cytosol)
   Genes: WP_042356041.1

7. Nitric oxide dioxygenase, EC 1.14.12.17
   NADPH + 2 Nitric oxide + 2 O2 => H+ + NADP+ + 2 Nitrate  (cytosol)
   Genes: WP_042356041.1

8. Nitric Oxide reductase (cytochrome b) periplasmic
   Menaquinol 8 [cytosol] + 2 Nitric oxide [periplasm] => Menaquinone 8 [cytosol] + H2O [periplasm] + Nitrous oxide [periplasm]
   Genes: WP_042357039.1

9. Oxamate transcarbamoylase, EC 2.1.3.5
   Oxalureate + Phosphate => Carbamoyl phosphate + Oxamate  (cytosol)

Genes: WP_042354175.1, WP_042356619.1, WP_042356621.1, WP_042353941.1, WP_042354475.1, WP_042357417.1, WP_042354315.1, WP_042356041.1, WP_042357039.1